Nucleotide Metabolism in an organism or community that the file does not name
Subsystem of AA3 (Toepfer-Lab/C7-maize-syncom), a genome-scale metabolic model of an organism or community that the file does not name. It holds 7 reactions and 5 genes.
The model file names no subsystems; reactions are grouped by the subsystem or pathway that their identifiers have in BiGG, VMH, KEGG or MetaCyc, so a group may be only a fragment of its pathway.

reaction | equation | compartment | EC | gene rule | PMID
ADK2: Adenylate kinase (Inorganic triphosphate) | AMP + Inorganic triphosphate <-> ADP + Diphosphate | cytosol | 2.7.4.3 | WP_079237373.1 | -
ATPX5P: ATP pyridoxal 5'-phosphotransferase | ATP + Pyridoxamine -> ADP + Pyridoxamine 5'-phosphate + H+ | cytosol | - | - | -
CMPDAi: CMP deaminase | CMP + H2O + H+ -> Ammonium + UMP | cytosol | 3.5.4.12 | WP_079236172.1 | -
CTPS1: CTP synthase  NH3 | ATP + Ammonium + UTP -> ADP + CTP + 2 H+ + Phosphate | cytosol | 6.3.4.2 | WP_145954391.1 | -
CYTK11_1: Cytidylate kinase (dCMP,dGTP) | Cytidine + DGTP <-> CMP + DGDP + H+ | cytosol | - | - | -
MCSNAH: 5-Methylcytosine aminohydrolase | 5-Methylcytosine + H2O + H+ -> Ammonium + Thymine | cytosol | 3.5.4.1 | WP_079236084.1 or WP_079238984.1 | -
PUNP4_1: Purine-nucleoside phosphorylase (Deoxyguanosine) | Deoxyguanosine + Phosphate <-> 2-Deoxy-D-ribose 1-phosphate + Guanine | cytosol | - | - | -